One subsystem of SRR9275541.asm1 (Gibbons-Lab/2021_microbiome_course_data), a genome-scale metabolic model of an organism or community that the file does not name: 18 reactions and 17 genes.
The model file names no subsystems; reactions are grouped by the subsystem or pathway that their identifiers have in BiGG, VMH, KEGG or MetaCyc, so a group may be only a fragment of its pathway.

1. N Formyl L glutamate amidohydrolase
   N-Formyl-L-glutamate + H2O -> Formate + L-Glutamate + H+  (cytosol)

2. Histidinol-phosphate transaminase, EC 2.6.1.9
   L-Glutamate + 3-(Imidazol-4-yl)-2-oxopropyl phosphate -> 2-Oxoglutarate + L-Histidinol phosphate  (cytosol)
   Genes: k141_159_217 or k141_67_24 or k141_7_12 or (k141_158_8 and k141_159_217) or (k141_158_8 and k141_7_12)

3. Histidinol-phosphatase, EC 3.1.3.15
   H2O + L-Histidinol phosphate -> L-Histidinol + Phosphate  (cytosol)
   Genes: k141_41_94 or k141_67_25

4. Histidinol dehydrogenase, cytosol, EC 1.1.1.23
   H2O + L-Histidinol + 2 NAD+ -> 3 H+ + L-Histidine + 2 NADH  (cytosol)
   Genes: k141_67_23

5. Histidase r, EC 4.3.1.3
   L-Histidine -> Ammonium + Urocanate  (cytosol)
   Genes: k141_169_73

6. Urocanase, EC 4.2.1.49
   H2O + Urocanate -> 4-Imidazolone-5-propanoate  (cytosol)
   Genes: k141_169_67

7. Imidazolonepropionase, EC 3.5.2.7
   4-Imidazolone-5-propanoate + H2O -> N-Formimidoyl-L-glutamate  (cytosol)
   Genes: k141_169_71

8. Formimidoyltransferase cyclodeaminase, EC 2.1.2.5, 4.3.1.4
   N-Formimidoyl-L-glutamate + 5,6,7,8-Tetrahydrofolate -> 5-Formiminotetrahydrofolate + L-Glutamate  (cytosol)
   Genes: k141_169_69

9. Histidinol dehydrogenase, EC 1.1.1.23
   H2O + L-Histidinol + 2 NAD+ -> 3 H+ + L-Histidine + 2 NADH  (cytosol)
   Genes: k141_67_23

10. Histidinol dehydrogenase step (Histidinal forming)
   L-Histidinol + NAD+ <-> H+ + L-histidinal + NADH  (cytosol)
   Genes: k141_67_23

11. Histidinol dehydrogenase (histidine forming)
   H2O + L-histidinal + NAD+ -> 2 H+ + L-Histidine + NADH  (cytosol)
   Genes: k141_67_23

12. Phosphoribosylpyrophosphate synthetase, EC 2.7.6.1
   ATP + Alpha-D-Ribose 5-phosphate <-> AMP + H+ + 5-Phospho-alpha-D-ribose 1-diphosphate  (cytosol)
   Genes: k141_16_17

13. ATP phosphoribosyltransferase, EC 2.4.2.17
   ATP + 5-Phospho-alpha-D-ribose 1-diphosphate -> Diphosphate + 1-(5-Phosphoribosyl)-ATP  (cytosol)
   Genes: k141_67_22

14. Phosphoribosyl-ATP pyrophosphatase, EC 3.6.1.31
   H2O + 1-(5-Phosphoribosyl)-ATP -> H+ + Diphosphate + 1-(5-Phosphoribosyl)-AMP  (cytosol)
   Genes: k141_153_113 or k141_158_11 or k141_67_23

15. Phosphoribosyl-AMP cyclohydrolase, EC 3.5.4.19
   H2O + 1-(5-Phosphoribosyl)-AMP -> 1-(5-Phosphoribosyl)-5-[(5-phosphoribosylamino)methylideneamino]imidazole-4-carboxamide  (cytosol)
   Genes: k141_158_11 or k141_67_23

16. 1-(5-phosphoribosyl)-5-[(5-phosphoribosylamino)methylideneamino)imidazole-4-carboxamide isomerase, EC 5.3.1.16
   1-(5-Phosphoribosyl)-5-[(5-phosphoribosylamino)methylideneamino]imidazole-4-carboxamide <-> 5-[(5-phospho-1-deoxyribulos-1-ylamino)methylideneamino]-1-(5-phosphoribosyl)imidazole-4-carboxamide  (cytosol)
   Genes: k141_158_9

17. Imidazole-glycerol-3-phosphate synthase, EC 2.4.2.-, 4.1.3.-
   L-Glutamine + 5-[(5-phospho-1-deoxyribulos-1-ylamino)methylideneamino]-1-(5-phosphoribosyl)imidazole-4-carboxamide -> 5-Amino-1-(5-Phospho-D-ribosyl)imidazole-4-carboxamide + D-erythro-1-(Imidazol-4-yl)glycerol 3-phosphate + L-Glutamate + H+  (cytosol)
   Genes: k141_158_10 or k141_158_8 or (k141_158_10 and k141_158_8)

18. Imidazoleglycerol-phosphate dehydratase, EC 4.2.1.19
   D-erythro-1-(Imidazol-4-yl)glycerol 3-phosphate -> H2O + 3-(Imidazol-4-yl)-2-oxopropyl phosphate  (cytosol)
   Genes: k141_67_25

Subsystem: Histidine metabolism